Paenibacillus_SEED_model (davidarturolr/BCOM4102): Limonene and pinene degradation
Organism: an organism or community that the file does not name
3 reactions and 2 genes.
The model file names no subsystems; reactions are grouped by the subsystem or pathway that their identifiers have in BiGG, VMH, KEGG or MetaCyc, so a group may be only a fragment of its pathway.

- NAD + Perillyl alcohol ⇌ NADH + H+ + Perillaldehyde in the cytosol_0. Perillyl-alcohol:NAD+ oxidoreductase (EC 1.1.1.144), encoded by fig|6666666.757261.peg.1924.
- H2O + NAD + trans-2-Methyl-5-isopropylhexa-2,5-dienal ⇌ NADH + 2 H+ + trans-2-Methyl-5-isopropylhexa-2,5-dienoic acid in the cytosol_0. trans-2-Methyl-5-isopropylhexa-2,5-dienal dehydrogenase (EC 1.2.1.-), encoded by fig|6666666.757261.peg.3803.
- H2O + NAD + cis-2-Methyl-5-isopropylhexa-2,5-dienal ⇌ NADH + 2 H+ + cis-2-Methyl-5-isopropylhexa-2,5-dienoic acid in the cytosol_0. cis-2-Methyl-5-isopropylhexa-2,5-dienal dehydrogenase (EC 1.2.1.-), encoded by fig|6666666.757261.peg.3803.